TCA cycle I (prokaryotic) in an organism or community that the file does not name
Subsystem of filtered-Reactions.tbl (DriesClose/Validation-PaRMMoSaHN), a genome-scale metabolic model of an organism or community that the file does not name. It holds 9 reactions and 4 genes.

- H2O + Acetyl-CoA + Oxaloacetate -> H+ + CoA + Citrate in the cytosol. acetyl-CoA:oxaloacetate C-acetyltransferase (thioester-hydrolysing) (EC 2.3.3.3, 2.3.3.16, 2.3.3.1, 4.1.3.7), encoded by BCPNCO_05135. KEGG R00351; MetaNetX MNXR96920.
- Citrate <-> Isocitrate in the cytosol. citrate hydroxymutase (EC 4.2.1.3, 4.2.1.4), encoded by BCPNCO_05140. KEGG R01324; MetaNetX MNXR95384.
- Isocitrate <-> H2O + cis-Aconitate in the cytosol. isocitrate hydro-lyase (cis-aconitate-forming) (EC 4.2.1.3, 4.2.1.4), encoded by BCPNCO_05140. KEGG R01900; MetaNetX MNXR95387.
- Citrate <-> H2O + cis-Aconitate in the cytosol. citrate hydro-lyase (cis-aconitate-forming) (EC 4.2.1.3, 4.2.1.4), encoded by BCPNCO_05140. KEGG R01325; MetaNetX MNXR95386.
- D-threo-Isocitric acid <-> H2O + cis-Aconitate in the cytosol. isocitrate hydro-lyase (cis-aconitate-forming) (EC 4.2.1.3, 4.2.1.4), encoded by BCPNCO_05140.
- D-erythro-Isocitric acid <-> H2O + cis-Aconitate in the cytosol. isocitrate hydro-lyase (cis-aconitate-forming) (EC 4.2.1.3, 4.2.1.4), encoded by BCPNCO_05140.
- Citrate <-> D-threo-Isocitric acid in the cytosol. citrate hydroxymutase (EC 4.2.1.3, 4.2.1.4), encoded by BCPNCO_05140.
- Citrate <-> D-erythro-Isocitric acid in the cytosol. citrate hydroxymutase (EC 4.2.1.3, 4.2.1.4), encoded by BCPNCO_05140.
- L-Malate <-> H2O + Fumarate in the cytosol. (S)-malate hydro-lyase (fumarate-forming) (EC 4.2.1.2), encoded by BCPNCO_01520 or BCPNCO_08550. KEGG R01082; MetaNetX MNXR99705.

Genes: BCPNCO_05135, BCPNCO_01520, BCPNCO_08550, BCPNCO_05140